Lactobacillus casei LOCK919 (Tjmoutinho/Lactobacillus): Chloroalkane and chloroalkene degradation
Organism: Lacticaseibacillus casei LOCK919
3 reactions and 3 genes.
The model file names no subsystems; reactions are grouped by the subsystem or pathway that their identifiers have in BiGG, VMH, KEGG or MetaCyc, so a group may be only a fragment of its pathway.

1. trans-3-Chloro-2-propene-1-ol:NAD+ oxidoreductase (rxn14054_c), EC 1.1.1.1
   NAD + trans-3-Chloro-2-propene-1-ol <=> NADH + H+ + 3-Chloroallyl aldehyde  (cytosol)
   Genes: 1318635_._3_._peg_._2342 or 1318635_._3_._peg_._873

2. cis-3-Chloro-2-propene-1-ol:NAD+ oxidoreductase (rxn14089_c), EC 1.1.1.1
   NAD + cis-3-Chloro-2-propene-1-ol <=> NADH + H+ + cis-3-Chloroallyl aldehyde  (cytosol)
   Genes: 1318635_._3_._peg_._2342 or 1318635_._3_._peg_._873

3. dichloromethane chloride-lyase (adding H2O; chloride-hydrolysing; formaldehyde-forming) (rxn00428_c), EC 4.5.1.3
   H2O + Dichloromethane <=> Formaldehyde + 2 H+ + 2 Cl-  (cytosol)
   Genes: 1318635_._3_._peg_._1008

Genes: 1318635_._3_._peg_._2342, 1318635_._3_._peg_._873, 1318635_._3_._peg_._1008